TrH1_transposed_filled_constrained (YahyaFarooqi/AntiGEM): genome-scale metabolic model of Bacillus subtilis subsp. subtilis str. 168
File TrH1_transposed_filled_constrained.xml in the GitHub repository YahyaFarooqi/AntiGEM.

The model has 356 reactions, 360 metabolites and 355 genes. Metabolites by compartment: cytosol 338, extracellular space 22.
The model file names no subsystems; reactions are grouped by the subsystem or pathway that their identifiers have in BiGG, VMH, KEGG or MetaCyc, so a group may be only a fragment of its pathway.

Subsystems (reactions, genes):
- Nucleotide Salvage Pathway: 31, 20
- Lipids: 28, 21
- Cofactor and Prosthetic Group Biosynthesis: 24, 24
- Exchange and demand reactions: 18, 0
- Membrane Lipid Metabolism: 17, 10
- Cell Envelope Biosynthesis: 17, 18
- Valine, leucine, and isoleucine metabolism: 16, 15
- Purine and Pyrimidine Biosynthesis: 16, 15
- Tyrosine, Tryptophan, and Phenylalanine Metabolism: 12, 13
- Transport: 11, 20
- Arginine and proline metabolism: 11, 16
- Glycolysis / Gluconeogenesis: 10, 14
- Amino acids and related molecules: 9, 10
- Threonine and Lysine Metabolism: 9, 11
- Cell wall: 9, 13
- Folate Metabolism: 8, 10
- Transport, extracellular: 8, 5
- Histidine metabolism: 7, 6
- Citric Acid Cycle: 7, 12
- Fatty acid synthesis: 7, 9
- Fatty Acid Degradation: 5, 9
- Alternate Carbon Metabolism: 5, 4
- Pentose phosphate pathway: 5, 4
- Alanine and Aspartate Metabolism: 4, 6
- Methionine Metabolism: 4, 4
- Glycine and Serine Metabolism: 4, 4
- Purine metabolism: 3, 2
- Membrane bioenergetics: 3, 10
- Nucleotides and nucleic acids: 3, 5
- Valine, leucine and isoleucine degradation: 3, 4
- Pyruvate metabolism: 2, 2
- Nitrogen metabolism: 2, 1
- Coenzymes and prosthetic groups: 2, 2
- Biomass and maintenance functions: 2, 0
- Oxidative Phosphorylation: 2, 12
- Cysteine Metabolism: 2, 2
- Nucleotide Metabolism: 2, 2
- Terpenoid backbone biosynthesis: 2, 0
- Teichoic acid biosynthesis: 2, 3
- Glutamate metabolism: 2, 3
- Anaplerotic Reactions: 2, 2
- Ubiquinone and other terpenoid-quinone biosynthesis: 1, 1
- Methane metabolism: 1, 4
- Fructose and mannose metabolism: 1, 2
- Carbohydrate Metabolism: 1, 1
- Sulfur metabolism: 1, 1
- Alternate Carbon, Butanediol Metabolism: 1, 7
- Purine metabolism (De novo): 1, 2
- Glycerolipid metabolism: 1, 2
- ROS Detoxification: 1, 3
- Cholesterol metabolism: 1, 0
- Folate biosynthesis: 1, 1
- Butanoate metabolism: 1, 0
- Glycerophospholipid metabolism: 1, 1
- Pyrimidine metabolism: 1, 1
- Nucleotides: 1, 1
- Carbohydrates and related molecules: 1, 3
- Phosphate and sulfur: 1, 2
- Aminosugars metabolism: 1, 2
- UREA CYCLE: 1, 3
- Glyoxylate and dicarboxylate metabolism: 1, 3

Biomass reaction B subtilis biomass  demand: 0.000367 10-Formyltetrahydrofolate + 0.266902 L-Alanine + 0.00467 AMP + 0.193021 L-Arginine + 0.147987 L-Asparagine + 0.148014 L-Aspartate + 105.053 ATP + 0.003205 Calcium + 5e-06 Cardiolipin B subtilis + 0.000251 CDP + 0.001042 CMP + 0.038902 CTP + 0.05699 L-Cysteine + 0.00011 Diglucosyl 1 2 diacylglycerol + 0.022982 DATP + 0.01738 DCTP + 0.017398 DGTP + 0.022899 DTTP + 0.00345 Iron (Fe3+) + 0.00018 GDP + 0.260335 L-Glutamine + 0.260378 L-Glutamate + 0.408288 Glycine + 0.000503 GMP + 0.003624 Glycerol teichoic acid n45 unlinked unsubstituted + 0.002347 Glycerol teichoic acid n45 unlinked D ala substituted + 0.001819 Glycerol teichoic acid n45 unlinked glucose substituted + 0.062667 GTP + 105 H2O + 0.081739 L-Histidine + 0.269905 L-Isoleucine + 0.706312 Potassium + 0.346445 L-Leucine + 7e-06 Lipoteichoic acid n24 linked glucose substituted + 6e-06 Lipoteichoic acid n24 linked N acetyl D glucosamine + 1.8e-05 Lipoteichoic acid n24 linked D alanine substituted + 1.5e-05 Lipoteichoic acid n24 linked unsubstituted + 0.323093 L-Lysine + 2.2e-05 Lysylphophatidylglycerol + 8.6e-05 Monoglucosyl 1 2 diacylglycerol + 0.113326 L-Methionine + 0.101714 Magnesium + 0.000266 Menaquinol 7 + 0.016164 Nicotinamide adenine dinucleotide + 0.000934 Nicotinamide adenine dinucleotide phosphate + 0.000216 Nicotinamide adenine dinucleotide phosphate - reduced + 0.101817 Peptidoglycan subunit of Bacillus subtilis + 0.000176 Phosphatidylglycerol B subtils + 0.175939 L-Phenylalanine + 0.000918 Diphosphate + 0.160642 L-Proline + 0.00056 Phosphatidylethanolamine B subtilis + 0.216213 L-Serine + 6.6e-05 Triglucosyl 1 2 diacylglycerol + 0.003112 Minor teichoic acid acetylgalactosamine glucose phosphate n30 + 0.186317 L-Threonine + 0.054336 L-Tryptophan + 0.110824 L-Tyrosine + 0.041501 UTP + 0.306734 L-Valine => 104.997 ADP + 105 H+ + 104.986 Phosphate